435590.9.PATRIC.KEGGprot.bhi (csbl/cdifficile_diet_interactions): Cysteine and methionine metabolism
Organism: an organism or community that the file does not name
22 reactions and 31 genes.
The model file names no subsystems; reactions are grouped by the subsystem or pathway that their identifiers have in BiGG, VMH, KEGG or MetaCyc, so a group may be only a fragment of its pathway.
The model names genes by KEGG entries, such as bvu:BVU_3865. These are probably homologs, not this organism's own genes.

- L-Cysteate + 2-Oxoglutarate <=> 3-Sulfopyruvate + L-Glutamate in the cytosol. L-Cysteate:2-oxoglutarate aminotransferase (EC 2.6.1.1), encoded by bvu:BVU_3865 or bvu:BVU_0144 or metf:CFE53_03530.
- 3-Sulfinoalanine + 2-Oxoglutarate <=> 3-Sulfinopyruvate + L-Glutamate in the cytosol. 3-Sulfino-L-Alanine:2-Oxoglutarate Aminotransferase (EC 2.6.1.1), encoded by bvu:BVU_3865 or bvu:BVU_0144 or metf:CFE53_03530.
- (2R)-3-Sulfolactate + NAD <=> NADH + H+ + 3-Sulfopyruvate in the cytosol. (R)-2-hydroxyacid:NAD+ oxidoreductase (EC 1.1.1.272, 1.1.1.337), encoded by bvu:BVU_0462 or bvu:BVU_0256.
- L-Serine + Acetyl-CoA <=> O-Acetyl-L-serine + CoA in the cytosol. Serine Acetyltransferase (EC 2.3.1.30), encoded by nge:Natgr_1764 or bvu:BVU_1092 or pgi:PG_0115.
- H2S + O-Acetyl-L-serine => Acetate + L-Cysteine in the cytosol. Cysteine Synthase (EC 2.5.1.47, 2.5.1.65), encoded by bvu:BVU_0402 or pfla:Pflav_073950.
- H2O + L-Cysteine => NH3 + Pyruvate + H+ + H2S in the cytosol. L-Cysteine Hydrogen-Sulfide-Lyase (Deaminating; Pyruvate-Forming) (EC 4.1.99.1, 4.4.1.1, 4.4.1.28), encoded by mja:MJ_1025 or bvu:BVU_4180 or bvu:BVU_2066.
- L-Cystine + H2O <=> Thiocysteine + NH3 + Pyruvate in the cytosol. L-Cystine L-Cysteine-Lyase (Deaminating) (EC 4.4.1.1, 4.4.1.8), encoded by bvu:BVU_4180 or bvu:BVU_2066.
- H2S + O-Acetyl-L-homoserine => Acetate + Homocysteine in the cytosol. O-Acetyl-L-Homoserine:Hydrogen Sulfide S-(3-Amino-3-Carboxypropyl)Transferase (EC 2.5.1.49, 4.2.99.10), encoded by bvu:BVU_0770 or bvu:BVU_2710.
- Homocysteine + 5-Methyltetrahydrofolate <=> L-Methionine + Tetrahydrofolate in the cytosol. 5-Methyltetrahydrofolate:L-homocysteine S-methyltransferase (EC 2.1.1.13), encoded by eel:EUBELI_01383 or daa:AKL17_2636 or dtu:Dtur_0729 or bvu:BVU_2528 or pdi:BDI_0415.
- H2O + L-Methionine + trdox <=> L-Methionine S-oxide + trdrd in the cytosol. L-methionine:oxidized-thioredoxin S-oxidoreductase (EC 1.8.4.13, 1.8.4.14), encoded by bvu:BVU_3650.
- H2O + ATP + L-Methionine => Phosphate + PPi + S-Adenosyl-L-methionine + H+ in the cytosol. Methionine Adenosyltransferase (EC 2.5.1.6), encoded by bvu:BVU_1184.
- DNA cytosine + S-Adenosyl-L-methionine <=> DNA 5-methylcytosine + S-Adenosyl-homocysteine + H+ in the cytosol. DNA (cytosine-5-)-methyltransferase (EC 2.1.1.37), encoded by ank:AnaeK_3948 or esu:EUS_06770.
- H2O + S-Adenosyl-homocysteine <=> S-Ribosylhomocysteine + Adenine in the cytosol. S-Adenosyl-L-homocysteine homocysteinylribohydrolase (EC 3.2.2.9), encoded by bvu:BVU_0894.
- methylthioribose-1-phosphate + Adenine => 5-Methylthioadenosine + Phosphate in the cytosol. S-Methyl-5'-Thioadenosine:Phosphate S-Methyl-5-Thio-Alpha-D-Ribosyl-Transferase (EC 2.4.2.28), encoded by thef:E1B22_09150.
- H2O + 5-Methylthioadenosine <=> 5-Methylthio-D-ribose + Adenine in the cytosol. 5'-methylthioadenosine nucleosidase (EC 3.2.2.16, 3.2.2.9), encoded by bvu:BVU_0894.
- S-Ribosylhomocysteine => N-(3-Oxododecanoyl)homoserine lactone + Homocysteine in the cytosol. S-(5-deoxy-D-ribos-5-yl)-L-homocysteine homocysteine-lyase[(4S)-4,5-dihydroxypentan-2,3-dione-forming] (EC 4.4.1.21), encoded by bvu:BVU_0895.
- H2O + L-Methionine => MTTL + NH3 + 2-Oxobutyrate in the cytosol. L-Methionine methanethiol-lyase (deaminating) (EC 4.4.1.11), encoded by cbi:CLJ_B0032.
- Succinyl-CoA + L-Homoserine => O-Succinyl-L-homoserine + CoA in the cytosol. Homoserine O-Succinyltransferase (EC 2.3.1.46), encoded by dori:FH5T_19735.
- Acetyl-CoA + L-Homoserine => CoA + O-Acetyl-L-homoserine in the cytosol. Acetyl-CoA:L-homoserine O-acetyltransferase (EC 2.3.1.31), encoded by dori:FH5T_19735.
- 3-Sulfinoalanine + H+ <=> Sulfur dioxide + L-Alanine in the cytosol. 3-Sulfino-L-alanine 4-carboxy-lyase (EC 4.1.1.12), encoded by bvu:BVU_2264.
- (2R)-2-azaniumyl-4-{[(2R)-2-azaniumyl-2-carboxylatoethyl]sulfanyl}butanoate + H2O => NH3 + Pyruvate + Homocysteine in the cytosol. Beta-cystathionase (EC 4.4.1.8), encoded by bvu:BVU_4180 or bvu:BVU_2066.
- L-Serine <=> Dehydroalanine + H2O in the cytosol. L-Serine hydro-lyase (deaminating) (EC 4.3.1.17), encoded by bvu:BVU_2444.